A KEGG organism pathway
Organism: Bacillus cereus 03BB102 (Prokaryotes > Bacteria > Bacilli > Bacillus)
The steps and any description are KEGG's general ones. This genome's genes are matched to them by orthology.

Genes
  rpsA (BCA_1557): ribosomal protein S1 [K02945]
  rpsB (BCA_3926): 30S ribosomal protein S2 [K02967]
  rpsC (BCA_0145): 30S ribosomal protein S3 [K02982]
  rpsD (BCA_4770): 30S ribosomal protein S4 [K02986]
  rpsE (BCA_0156): 30S ribosomal protein S5 [K02988]
  rpsF (BCA_5629): 30S ribosomal protein S6 [K02990]
  rpsG (BCA_0135): 30S ribosomal protein S7 [K02992]
  rpsH (BCA_0153): 30S ribosomal protein S8 [K02994]
  rpsI (BCA_0174): 30S ribosomal protein S9 [K02996]
  rpsJ (BCA_0138): 30S ribosomal protein S10 [K02946]
  rpsK (BCA_0165): 30S ribosomal protein S11 [K02948]
  rpsL (BCA_0134): 30S ribosomal protein S12 [K02950]
  rpsM (BCA_0164): 30S ribosomal protein S13 [K02952]
  rpsN (BCA_0152): 30S ribosomal protein S14 [K02954]
  rpsO (BCA_3904): 30S ribosomal protein S15 [K02956]
  rpsP (BCA_3944): 30S ribosomal protein S16 [K02959]
  rpsQ (BCA_0148): 30S ribosomal protein S17 [K02961]
  rpsR (BCA_5627): 30S ribosomal protein S18 [K02963]
  rpsS (BCA_0143): 30S ribosomal protein S19 [K02965]
  rpsT (BCA_4433): 30S ribosomal protein S20 [K02968]
  rpsU (BCA_4420): 30S ribosomal protein S21 [K02970]
  rplA (BCA_0126): 50S ribosomal protein L1 [K02863]
  rplB (BCA_0142): 50S ribosomal protein L2 [K02886]
  rplC (BCA_0139): 50S ribosomal protein L3 [K02906]
  rplD (BCA_0140): 50S ribosomal protein L4 [K02926]
  rplE (BCA_0151): 50S ribosomal protein L5 [K02931]
  rplF (BCA_0154): 50S ribosomal protein L6 [K02933]
  rplL (BCA_0129): 50S ribosomal protein L7/L12 [K02935]
  rplI (BCA_5624): 50S ribosomal protein L9 [K02939]
  rplJ (BCA_0128): 50S ribosomal protein L10 [K02864]
  rplK (BCA_0125): 50S ribosomal protein L11 [K02867]
  rplM (BCA_0173): 50S ribosomal protein L13 [K02871]
  rplN (BCA_0149): 50S ribosomal protein L14 [K02874]
  rplO (BCA_0158): 50S ribosomal protein L15 [K02876]
  rplP (BCA_0146): 50S ribosomal protein L16 [K02878]
  rplQ (BCA_0167): 50S ribosomal protein L17 [K02879]
  rplR (BCA_0155): 50S ribosomal protein L18 [K02881]
  rplS (BCA_3939): 50S ribosomal protein L19 [K02884]
  rplT (BCA_4682): 50S ribosomal protein L20 [K02887]
  rplU (BCA_4556): 50S ribosomal protein L21 [K02888]
  rplV (BCA_0144): 50S ribosomal protein L22 [K02890]
  rplW (BCA_0141): 50S ribosomal protein L23 [K02892]
  rplX (BCA_0150): 50S ribosomal protein L24 [K02895]
  rpmA (BCA_4554): 50S ribosomal protein L27 [K02899]
  rpmB (BCA_3958): 50S ribosomal protein L28 [K02902]
  rpmC (BCA_0147): 50S ribosomal protein L29 [K02904]
  rpmD (BCA_0157): 50S ribosomal protein L30 [K02907]
  rpmE (BCA_5480): 50S ribosomal protein L31 [K02909]
  rpmF (BCA_4027): 50S ribosomal protein L32 [K02911]
  rpmG_1 (BCA_4377): 50S ribosomal protein L33 [K02913]
  rpmG (BCA_4453): 50S ribosomal protein L33 [K02913]
  rpmH (BCA_5643): 50S ribosomal protein L34 [K02914]
  rpmI (BCA_4683): 50S ribosomal protein L35 [K02916]
  rpmJ (BCA_0163): 50S ribosomal protein L36 [K02919]
  BCA_0133: ribosomal protein L7A family [K07590]
  rrs_1 (BCA_0007): 16S ribosomal RNA [K01977]
  rrs_13 (BCA_0758): 16S ribosomal RNA [K01977]
  rrs_2 (BCA_0031): 16S ribosomal RNA [K01977]
  rrs_6 (BCA_0305): 16S ribosomal RNA [K01977]
  rrs_4 (BCA_0103): 16S ribosomal RNA [K01977]
  rrs_3 (BCA_0090): 16S ribosomal RNA [K01977]
  rrs_9 (BCA_0341): 16S ribosomal RNA [K01977]
  rrs_10 (BCA_0350): 16S ribosomal RNA [K01977]
  rrs_11 (BCA_0357): 16S ribosomal RNA [K01977]
  rrs_5 (BCA_0182): 16S ribosomal RNA [K01977]
  rrs_8 (BCA_0335): 16S ribosomal RNA [K01977]
  rrs_12 (BCA_0558): 16S ribosomal RNA [K01977]
  rrs_7 (BCA_0329): 16S ribosomal RNA [K01977]
  rrs_14 (BCA_5031): 16S ribosomal RNA [K01977]
  rrl_1 (BCA_0011): 23S ribosomal RNA [K01980]
  rrl_6 (BCA_0307): 23S ribosomal RNA [K01980]
  rrl_2 (BCA_0035): 23S ribosomal RNA [K01980]
  rrl_14 (BCA_5029): 23S ribosomal RNA [K01980]
  rrl_5 (BCA_0184): 23S ribosomal RNA [K01980]
  rrl_3 (BCA_0092): 23S ribosomal RNA [K01980]
  rrl_7 (BCA_0331): 23S ribosomal RNA [K01980]
  rrl_10 (BCA_0352): 23S ribosomal RNA [K01980]
  rrl_8 (BCA_0337): 23S ribosomal RNA [K01980]
  rrl_4 (BCA_0105): 23S ribosomal RNA [K01980]
  rrl_13 (BCA_0760): 23S ribosomal RNA [K01980]
  rrl_11 (BCA_0359): 23S ribosomal RNA [K01980]
  rrl_9 (BCA_0343): 23S ribosomal RNA [K01980]
  rrl_12 (BCA_0560): 23S ribosomal RNA [K01980]
  rrf_10 (BCA_0353): 5S ribosomal RNA [K01985]
  rrf_6 (BCA_0308): 5S ribosomal RNA [K01985]
  rrf_2 (BCA_0036): 5S ribosomal RNA [K01985]
  rrf_9 (BCA_0344): 5S ribosomal RNA [K01985]
  rrf_7 (BCA_0332): 5S ribosomal RNA [K01985]
  rrf_1 (BCA_0012): 5S ribosomal RNA [K01985]
  rrf_11 (BCA_0360): 5S ribosomal RNA [K01985]
  rrf_4 (BCA_0106): 5S ribosomal RNA [K01985]
  rrf_8 (BCA_0338): 5S ribosomal RNA [K01985]
  rrf_5 (BCA_0185): 5S ribosomal RNA [K01985]
  rrf_13 (BCA_0761): 5S ribosomal RNA [K01985]
  rrf_12 (BCA_0561): 5S ribosomal RNA [K01985]
  rrf_3 (BCA_0093): 5S ribosomal RNA [K01985]
  rrf_14 (BCA_5028): 5S ribosomal RNA [K01985]

Name of this pathway: Ribosome - Bacillus cereus 03BB102
KEGG pathway bcx03010
Class: Genetic Information Processing > Translation
